iCTH659 (maranasgroup/iCTH669): Valine, leucine, and isoleucine metabolism
Organism: an organism or community that the file does not name
12 reactions and 12 genes.
The model file names no subsystems; reactions are grouped by the subsystem or pathway that their identifiers have in BiGG, VMH, KEGG or MetaCyc, so a group may be only a fragment of its pathway.

- 3 Isopropylmalate c <-> 2 Isopropylmaleate c + H2O_c in the cytosol. 3-isopropylmalate dehydratase (EC 4.2.1.33), encoded by GenBank_3__isopropylmalate_dehydratase,_small_subunit_Clo1313_2883 or GenBank_3__isopropylmalate_dehydratase,_large_subunit_Clo1313_2884. Rhea 10676, 10677, 10678, 10679; KEGG R04001; MetaNetX MNXR3133.
- 2 Isopropylmalate c <-> 2 Isopropylmaleate c + H2O_c in the cytosol. 2-isopropylmalate hydratase (EC 4.2.1.33), encoded by GenBank_3__isopropylmalate_dehydratase,_small_subunit_Clo1313_2883 or GenBank_3__isopropylmalate_dehydratase,_large_subunit_Clo1313_2884. Rhea 16293, 16294, 16295, 16296; KEGG R03968; MetaNetX MNXR3134.
- 3 Methyl 2 oxobutanoate c + Acetyl CoA c + H2O_c -> 2 Isopropylmalate c + CoA_c + H plus c in the cytosol. 2-isopropylmalate synthase (EC 2.3.3.13), encoded by GenBank_2__isopropylmalate_synthase/homocitrate_synthase_family_protein_Clo1313_0102 or GenBank_2__isopropylmalate_synthase_Clo1313_0857 or GenBank_pyruvate_carboxyltransferase_Clo1313_0708. Rhea 21524, 21525, 21526, 21527; KEGG R01213; MetaNetX MNXR3135.
- H plus c + 2 Pyruvate_c -> ALCTT_c + CO2_c in the cytosol. Acetolactate synthase (EC 2.2.1.6), encoded by GenBank_acetolactate_synthase,_large_subunit,_biosynthetic_type_Clo1313_0099 or GenBank_acetolactate_synthase,_small_subunit_Clo1313_0100 or GenBank_acetolactate_synthase,_large_subunit,_biosynthetic_type_Clo1313_0305. Rhea 20501, 20502, 20503, 20504, 25249, 25250, 25251, 25252; KEGG R00006, R00226; MetaNetX MNXR392.
- ALCTT_c + H plus c + NADPH_c -> 2 3 Dihydroxy isovalerate c + NADP_c in the cytosol. Ketol-acid reductoisomerase (2,3-dihydroxy-3-methylbutanoate) (EC 1.1.1.86), encoded by GenBank_ketol__acid_reductoisomerase_Clo1313_0101. Rhea 22068, 22069, 22070, 22071; KEGG R03051, R04439; MetaNetX MNXR3145.
- 2 3 Dihydroxy isovalerate c -> 3 Methyl 2 oxobutanoate c + H2O_c in the cytosol. Dihydroxy-acid dehydratase (2,3-dihydroxy-3-methylbutanoate) (EC 4.2.1.9), encoded by GenBank_dihydroxy__acid_dehydratase_Clo1313_0304. Rhea 20936, 20937, 20938, 20939, 24809, 24810, 24811, 24812; KEGG R01209, R04441; MetaNetX MNXR1535.
- 2 Oxoglutarate c + L Valine c <-> 3 Methyl 2 oxobutanoate c + L Glutamate c in the cytosol. Valine transaminase (EC 2.6.1.6, 2.6.1.42), encoded by GenBank_branched__chain_amino_acid_aminotransferase_Clo1313_1364. Rhea 24813, 24814, 24815, 24816; KEGG R01214; MetaNetX MNXR32586.
- 4MOP_c + L Glutamate c -> 2 Oxoglutarate c + L Leucine c in the cytosol. Leucine transaminase (EC 2.6.1.6, 2.6.1.42, 2.6.1.67), encoded by GenBank_branched__chain_amino_acid_aminotransferase_Clo1313_1364. Rhea 18321, 18322, 18323, 18324; KEGG R01090; MetaNetX MNXR31792.
- 3MOP_c + L Glutamate c <-> 2 Oxoglutarate c + L Isoleucine c in the cytosol. Isoleucine transaminase (EC 2.6.1.42), encoded by GenBank_branched__chain_amino_acid_aminotransferase_Clo1313_1364. Rhea 24801, 24802, 24803, 24804; KEGG R02199; MetaNetX MNXR31743.
- 3 Isopropylmalate c + NAD_c <-> 2 isopropyl 3 oxosuccinate c + H plus c + NADH_c in the cytosol. 3-isopropylmalate dehydrogenase (EC 1.1.1.85), encoded by GenBank_3__isopropylmalate_dehydrogenase_Clo1313_2882. Rhea 10892, 10893, 10894, 10895; KEGG R04426; MetaNetX MNXR3132.
- 2 isopropyl 3 oxosuccinate c + H plus c -> 4MOP_c + CO2_c in the cytosol. 2-Oxo-4-methyl-3-carboxypentanoate decarboxylation (EC 1.1.1.85), encoded by GenBank_3__isopropylmalate_dehydrogenase_Clo1313_2882. Rhea 25078, 25079, 25080, 25081; KEGG R01652; MetaNetX MNXR3962.
- 2 3 Dihydroxy 3 methylvalerate c -> 3MOP_c + H2O_c in the cytosol. Dihydroxy acid dehydratase  2 3 dihydroxy 3 methylpentanoate (EC 4.2.1.9), encoded by GenBank_dihydroxy__acid_dehydratase_Clo1313_0304. Rhea 27694, 27695, 27696, 27697; KEGG R05070; MetaNetX MNXR1536.